# Degradation of aromatic compounds - Puccinia triticina (wheat leaf rust)
KEGG pathway ptrc01220
Organism: Puccinia triticina (wheat leaf rust) (Eukaryotes > Fungi > Basidiomycetes > Pucciniomycetes)
Derived from the reference map by orthology, which does not show that the pathway is active here.
Class: Pathway map

Reactions
* Benzoate => 4-Hydroxybenzoate. Benzoate + [Reduced NADPH---hemoprotein reductase] + Oxygen <=> 4-Hydroxybenzoate + [Oxidized NADPH---hemoprotein reductase] + H2O (R01295, EC 1.14.14.92). Catalysed by benzoate 4-monooxygenase: PtA15_10A238.
* 1-Hydroxymethylnaphthalene => 1-Naphthaldehyde. 1-Hydroxymethylnaphthalene + NAD+ <=> 1-Naphthaldehyde + NADH + H+ (R06917, EC 1.1.1.1). Catalysed by S-(hydroxymethyl)glutathione dehydrogenase / alcohol dehydrogenase: PtA15_15A77.
* (2-Naphthyl)methanol => 2-Naphthaldehyde. (2-Naphthyl)methanol + NAD+ <=> 2-Naphthaldehyde + NADH + H+ (R06927, EC 1.1.1.1). Catalysed by S-(hydroxymethyl)glutathione dehydrogenase / alcohol dehydrogenase: PtA15_15A77.
